De Novo Triacylglycerol Biosynthesis TG(20:1(11Z)/24:1(15Z)/18:3(6Z,9Z,12Z)) (SMP0022792, PW023667)

Organism: Homo sapiens
Category: Metabolic

Description:
A triglyceride (TG, triacylglycerol, TAG, or triacylglyceride) is an ester derived from glycerol and three fatty acids. Triglycerides are the main constituents of body fat in humans and other animals, as well as vegetable fat. They are also present in the blood to enable the bidirectional transference of adipose fat and blood glucose from the liver, and are a major component of human skin oils. (Wikipedia) De novo biosynthesis of triglycerides is also known as the phosphatidic acid pathway, and it is mainly associated with the liver and adipose tissue. All membrane-localized enzymes are coloured dark green in the image. First, dihydroxyacetone phosphate (or glycerone phosphate) from glycolysis is used by the cytosolic enzyme glycerol-3-phosphate dehydrogenase [NAD(+)] to synthesize sn-glycerol 3-phosphate. Second, the mitochondrial outer membrane enzyme glycerol-3-phosphate acyltransferase esterifies an acyl-group to the sn-1 position of sn-glycerol 3-phosphate to form 1-acyl-sn-glycerol 3-phosphate (lysophosphatidic acid or LPA). The next three steps are localized to the endoplasmic reticulum membrane. The enzyme 1-acyl-sn-glycerol-3-phosphate acyltransferase converts LPA into phosphatidic acid (1,2-diacyl-sn-glycerol 3-phosphate) by esterifying an acyl-group to the sn-2 position of the glycerol backbone. Next, magnesium-dependent phosphatidate phosphatase catalyzes the conversion of phosphatidic acid into diacylglycerol. Last, the enzyme diacylglycerol O-acyltransferase synthesizes triacylglycerol from diacylglycerol and a fatty acyl-CoA.

Proteins:
Glycerol-3-phosphate acyltransferase 1, mitochondrial (GPAM, Q9HCL2); Glycerol-3-phosphate dehydrogenase [NAD(+)], cytoplasmic (GPD1, P21695); 1-acyl-sn-glycerol-3-phosphate acyltransferase alpha (AGPAT1, Q99943); Diacylglycerol O-acyltransferase 1 (DGAT1, O75907); Phosphatidate phosphatase LPIN1 (LPIN1, Q14693)

Metabolites:
Coenzyme A; DG(20:1(11Z)/24:1(15Z)/0:0); Dihydroxyacetone phosphate; Glycerol 3-phosphate; Gondoyl-CoA; Hydrogen Ion; LPA(20:1(11Z)/0:0); NAD; NADH; Nervonoyl-CoA; PA(20:1(11Z)/24:1(15Z)); Phosphate; TG(20:1(11Z)/24:1(15Z)/18:3(6Z,9Z,12Z)); Water; gamma-Linolenoyl-CoA

Reactions:
1. NADH + Dihydroxyacetone phosphate + Hydrogen Ion => NAD + Glycerol 3-phosphate; catalyst: Glycerol-3-phosphate dehydrogenase [NAD(+)], cytoplasmic (GPD1)
2. Gondoyl-CoA + Glycerol 3-phosphate => Coenzyme A + LPA(20:1(11Z)/0:0); catalyst: Glycerol-3-phosphate acyltransferase 1, mitochondrial (GPAM)
3. Nervonoyl-CoA + LPA(20:1(11Z)/0:0) => Coenzyme A + PA(20:1(11Z)/24:1(15Z)); catalyst: 1-acyl-sn-glycerol-3-phosphate acyltransferase alpha (AGPAT1)
4. Water + PA(20:1(11Z)/24:1(15Z)) => DG(20:1(11Z)/24:1(15Z)/0:0) + Phosphate; catalyst: Phosphatidate phosphatase LPIN1 (LPIN1)
5. DG(20:1(11Z)/24:1(15Z)/0:0) + gamma-Linolenoyl-CoA => Coenzyme A + TG(20:1(11Z)/24:1(15Z)/18:3(6Z,9Z,12Z)); catalyst: Diacylglycerol O-acyltransferase 1 (DGAT1)

Linked pathways:
Glycolysis via Dihydroxyacetone phosphate

References:
PMID 18238778, PMID 21873652, PMID 16214399, PMID 8944226, PMID 24549054, PMID 7772607, PMID 14702039, PMID 17974005